One subsystem of Lactobacillus reuteri strain 117n (Tjmoutinho/Lactobacillus), a genome-scale metabolic model of Limosilactobacillus reuteri: 3 reactions and 2 genes.
The model file names no subsystems; reactions are grouped by the subsystem or pathway that their identifiers have in BiGG, VMH, KEGG or MetaCyc, so a group may be only a fragment of its pathway.

- H2O + 2-Hydroxy-6-oxo-7-methylocta-2,4-dienoate <-> H+ + Oxopent-4-enoate + Isobutyrate in the cytosol. 2-Hydroxy-6-oxo-7-methylocta-2,4-dienoate acylhydrolase (EC 3.7.1.-), encoded by 1598_._328_._peg_._1891.
- Acetate + H+ + Oxopent-4-enoate <-> H2O + 2-Hydroxy-6-oxo-hept-2,4-dienoate in the cytosol. 2-hydroxymuconic semi-aldehyde (m-xylene) (EC 3.7.1.-), encoded by 1598_._328_._peg_._1891.
- NAD + CoA + Propanal <-> NADH + H+ + Propionyl-CoA in the cytosol. propanal:NAD+ oxidoreductase (CoA-acylating) (EC 1.2.1.-, 1.2.1.87), encoded by 1598_._328_._peg_._1910.

Subsystem: Xylene degradation